# Pyruvate metabolism - Halomonas sp. SH5A2
KEGG pathway hash00620
Organism: Halomonas sp. SH5A2 (Prokaryotes > Bacteria > other Gammaproteobacteria > Halomonas)
Derived from the reference map by orthology, which does not show that the pathway is active here.
Class: Metabolism > Carbohydrate metabolism

## Pyruvate oxidation, pyruvate => acetyl-CoA (module M00307, complete in this genome)
1) Pyruvate + Thiamin diphosphate => 2-(alpha-Hydroxyethyl)thiamine diphosphate. Pyruvate + Thiamin diphosphate <=> 2-(alpha-Hydroxyethyl)thiamine diphosphate + CO2 (R00014, EC 1.2.4.1). Catalysed by pyruvate dehydrogenase E1 component: aceE (HXW73_14320).
2) 2-(alpha-Hydroxyethyl)thiamine diphosphate + Enzyme N6-(lipoyl)lysine <=> [Dihydrolipoyllysine-residue acetyltransferase] S-acetyldihydrolipoyllysine + Thiamin diphosphate (R03270, EC 1.2.4.1). Catalysed by pyruvate dehydrogenase E1 component: aceE.
3) [Dihydrolipoyllysine-residue acetyltransferase] S-acetyldihydrolipoyllysine <=> Acetyl-CoA + Enzyme N6-(dihydrolipoyl)lysine. Acetyl-CoA + Enzyme N6-(dihydrolipoyl)lysine <=> CoA + [Dihydrolipoyllysine-residue acetyltransferase] S-acetyldihydrolipoyllysine (R02569, EC 2.3.1.12). Catalysed by pyruvate dehydrogenase E2 component (dihydrolipoyllysine-residue acetyltransferase): aceF (HXW73_14315).
  Alternative to steps 1-3: Pyruvate => Acetyl-CoA. Pyruvate + CoA + NAD+ <=> Acetyl-CoA + CO2 + NADH + H+ (R00209, EC 1.2.1.104). Catalysed by pyruvate dehydrogenase E1 component: aceE; dihydrolipoyl dehydrogenase: lpdA (HXW73_11930); pyruvate dehydrogenase E2 component (dihydrolipoyllysine-residue acetyltransferase): aceF.
4) Enzyme N6-(dihydrolipoyl)lysine <=> Enzyme N6-(lipoyl)lysine. Enzyme N6-(dihydrolipoyl)lysine + NAD+ <=> Enzyme N6-(lipoyl)lysine + NADH + H+ (R07618, EC 1.8.1.4). Catalysed by dihydrolipoyl dehydrogenase: lpdA.

## Phosphate acetyltransferase-acetate kinase pathway, acetyl-CoA => acetate (module M00579, complete in this genome)
1) Acetyl-CoA <=> Acetyl phosphate. Acetyl-CoA + Orthophosphate <=> CoA + Acetyl phosphate (R00230, EC 2.3.1.8). Catalysed by phosphate acetyltransferase: pta (HXW73_12540).
2) Acetyl phosphate <=> Acetate. ATP + Acetate <=> ADP + Acetyl phosphate (R00315, EC 2.7.2.1). Catalysed by acetate kinase: HXW73_12535.

## CAM (Crassulacean acid metabolism), dark (module M00168, complete in this genome)
1) Phosphoenolpyruvate + CO2 => Oxaloacetate. Orthophosphate + Oxaloacetate <=> H2O + Phosphoenolpyruvate + CO2 (R00345, EC 4.1.1.31). Catalysed by phosphoenolpyruvate carboxylase: ppc (HXW73_07160).
2) Oxaloacetate <=> (S)-Malate. (S)-Malate + NAD+ <=> Oxaloacetate + NADH + H+ (R00342, EC 1.1.1.37). Catalysed by malate dehydrogenase: HXW73_05860.

## Further reactions
  (S)-Malate <=> Pyruvate + CO2. (S)-Malate + NADP+ <=> Pyruvate + CO2 + NADPH + H+ (R00216, EC 1.1.1.40). Catalysed by malate dehydrogenase (oxaloacetate-decarboxylating)(NADP+): HXW73_14435.
  Pyruvate <=> Phosphoenolpyruvate. ATP + Pyruvate + H2O <=> AMP + Phosphoenolpyruvate + Orthophosphate (R00199, EC 2.7.9.2). Catalysed by pyruvate, water dikinase: ppsA (HXW73_09625).
  Phosphoenolpyruvate => Pyruvate. ATP + Pyruvate <=> ADP + Phosphoenolpyruvate (R00200, EC 2.7.1.40). Catalysed by pyruvate kinase: pyk (HXW73_10710), pyk (HXW73_14085).
  Acetyl phosphate => Acetate. Acetyl phosphate + H2O <=> Acetate + Orthophosphate (R00317, EC 3.6.1.7). Catalysed by acylphosphatase: yccX (HXW73_08650).
  Acetate <=> Acetyl-CoA. ATP + Acetate + CoA <=> ADP + Acetyl-CoA + Orthophosphate (R00229, EC 6.2.1.13). Catalysed by acetate---CoA ligase (ADP-forming): HXW73_07785.
  Acetate <=> Acetyl adenylate. ATP + Acetate <=> Diphosphate + Acetyl adenylate (R00316, EC 6.2.1.1). Catalysed by acetyl-CoA synthetase: HXW73_11055, acs (HXW73_14280).
  Acetyl adenylate <=> Acetyl-CoA. Acetyl adenylate + CoA <=> AMP + Acetyl-CoA (R00236, EC 6.2.1.1). Catalysed by acetyl-CoA synthetase: HXW73_11055, acs.
  Acetyl-CoA => Acetoacetyl-CoA. 2 Acetyl-CoA <=> CoA + Acetoacetyl-CoA (R00238, EC 2.3.1.9). Catalysed by acetyl-CoA C-acetyltransferase: HXW73_01530, bktB (HXW73_10980), HXW73_11065.
  Acetyl-CoA => (S)-Malate. (S)-Malate + CoA <=> Acetyl-CoA + H2O + Glyoxylate (R00472, EC 2.3.3.9). Catalysed by malate synthase: HXW73_16835.
  (S)-Malate <=> Pyruvate. (S)-Malate + NAD+ <=> Pyruvate + CO2 + NADH + H+ (R00214, EC 1.1.1.38). Catalysed by malate dehydrogenase (oxaloacetate-decarboxylating): HXW73_14960.
  Acetyl-CoA => Malonyl-CoA. ATP + Acetyl-CoA + HCO3- <=> ADP + Orthophosphate + Malonyl-CoA (R00742, EC 6.4.1.2). Catalysed by acetyl-CoA carboxylase, biotin carboxylase subunit: accC (HXW73_08025); acetyl-CoA carboxylase carboxyl transferase subunit alpha: HXW73_02545; acetyl-CoA carboxylase carboxyl transferase subunit beta: HXW73_09865; acetyl-CoA carboxylase biotin carboxyl carrier protein: HXW73_08030.
  Acetyl-CoA => alpha-Isopropylmalate. alpha-Isopropylmalate + CoA <=> Acetyl-CoA + 3-Methyl-2-oxobutanoic acid + H2O (R01213, EC 2.3.3.13). Catalysed by 2-isopropylmalate synthase: leuA (HXW73_06270).
  (R)-Lactate <=> Pyruvate. (R)-Lactate + NAD+ <=> Pyruvate + NADH + H+ (R00704, EC 1.1.1.28). Catalysed by D-lactate dehydrogenase: HXW73_16975.
  Oxaloacetate <=> Phosphoenolpyruvate. ATP + Oxaloacetate <=> ADP + Phosphoenolpyruvate + CO2 (R00341, EC 4.1.1.49). Catalysed by phosphoenolpyruvate carboxykinase (ATP): HXW73_05820.
  Phosphoenolpyruvate => Pyruvate. Nucleoside triphosphate + Pyruvate <=> NDP + Phosphoenolpyruvate (R02320, EC 2.7.1.40). Catalysed by pyruvate kinase: pyk.
  Oxaloacetate => Pyruvate. Oxaloacetate + 2 Sodium cation <=> Pyruvate + CO2 + 2 Sodium cation (R12212, EC 7.2.4.2). Catalysed by oxaloacetate decarboxylase (Na+ extruding) subunit alpha: oadA (HXW73_03655); oxaloacetate decarboxylase (Na+ extruding) subunit gamma: HXW73_03650; carboxybiotin decarboxylase: HXW73_03660.
  (S)-Malate <=> Fumarate. (S)-Malate <=> Fumarate + H2O (R01082, EC 4.2.1.2). Catalysed by fumarate hydratase, class I: HXW73_08625; fumarate hydratase, class II: HXW73_09755.
  (S)-Lactate => Pyruvate. (S)-Lactate + 2 Ferricytochrome c <=> Pyruvate + 2 Ferrocytochrome c + 2 H+ (R00196, EC 1.1.2.3). Catalysed by L-lactate dehydrogenase (cytochrome): HXW73_16230.
  Ethanol <=> Acetaldehyde. Ethanol + NADP+ <=> Acetaldehyde + NADPH + H+ (R00746, EC 1.1.1.2). Catalysed by alcohol dehydrogenase (NADP+): HXW73_04460.
  Acetaldehyde <=> Acetate. Acetaldehyde + NAD+ + H2O <=> Acetate + NADH + H+ (R00710, EC 1.2.1.3). Catalysed by aldehyde dehydrogenase (NAD+): HXW73_05385.
  Acetaldehyde <=> Acetate. Acetaldehyde + NADP+ + H2O <=> Acetate + NADPH + H+ (R00711, EC 1.2.1.-). Catalysed by aldehyde dehydrogenase: HXW73_14000.
  Ethanol <=> Acetaldehyde. Ethanol + NAD+ <=> Acetaldehyde + NADH + H+ (R00754, EC 1.1.1.1). Catalysed by alcohol dehydrogenase: HXW73_17455; S-(hydroxymethyl)glutathione dehydrogenase / alcohol dehydrogenase: HXW73_13325.
  (R)-S-Lactoylglutathione => (R)-Lactate. (R)-S-Lactoylglutathione + H2O <=> Glutathione + (R)-Lactate (R01736, EC 3.1.2.6). Catalysed by hydroxyacylglutathione hydrolase: gloB (HXW73_09175).
  (R)-Lactaldehyde <=> Methylglyoxal. (R)-Lactaldehyde + NAD+ <=> Methylglyoxal + NADH + H+ (R02527, EC 1.1.1.79). Catalysed by glyoxylate/hydroxypyruvate reductase: HXW73_13910.
  (R)-S-Lactoylglutathione <=> Methylglyoxal. (R)-S-Lactoylglutathione <=> Glutathione + Methylglyoxal (R02530, EC 4.4.1.5). Catalysed by lactoylglutathione lyase: gloA (HXW73_00980), HXW73_02600.

## Compounds on the reference map, across all species
Pyruvate; Acetyl-CoA; Acetate; Oxaloacetate; Succinate; Formate; Thiamin diphosphate; Phosphoenolpyruvate; Malonyl-CoA; Acetaldehyde; Fumarate; (S)-Malate; (S)-Lactate; Acetyl phosphate; (R)-Lactate; Acetoacetyl-CoA; (S)-Lactaldehyde; Ethanol; Methylglyoxal; (R)-Lactaldehyde; (R)-2-Hydroxybutane-1,2,4-tricarboxylate; (R)-2-Ethylmalate; alpha-Isopropylmalate; Acetylenedicarboxylate; (R)-S-Lactoylglutathione; 2-Hydroxyethylenedicarboxylate; 2-(alpha-Hydroxyethyl)thiamine diphosphate; Acetyl adenylate; 2-Propylmalate; Enzyme N6-(lipoyl)lysine; Enzyme N6-(dihydrolipoyl)lysine; [Dihydrolipoyllysine-residue acetyltransferase] S-acetyldihydrolipoyllysine

## Modules complete in this genome
  Phosphate acetyltransferase-acetate kinase pathway, acetyl-CoA => acetate (M00579)
  CAM (Crassulacean acid metabolism), dark (M00168)
  Pyruvate oxidation, pyruvate => acetyl-CoA (M00307)

## Related pathways
  Glycolysis / Gluconeogenesis; Citrate cycle (TCA cycle); Fatty acid biosynthesis; Alanine, aspartate and glutamate metabolism; Glycine, serine and threonine metabolism; Valine, leucine and isoleucine biosynthesis; Lysine biosynthesis; Glyoxylate and dicarboxylate metabolism; Propanoate metabolism; Butanoate metabolism; Nicotinate and nicotinamide metabolism
